SRR9221974.asm1 (Gibbons-Lab/2021_microbiome_course_data): Murein Biosynthesis
Organism: an organism or community that the file does not name
10 reactions and 8 genes.
The model file names no subsystems; reactions are grouped by the subsystem or pathway that their identifiers have in BiGG, VMH, KEGG or MetaCyc, so a group may be only a fragment of its pathway.

reaction | equation | compartment | EC | gene rule | PMID
MDDCP5pp: Murein D,D-carboxypeptidase (murein5p3p) (periplasm) | H2O + Two linked disacharide pentapeptide and tripeptide murein units (uncrosslinked, middle of chain) → D-Alanine + Two linked disacharide tetrapeptide and tripeptide murein units (uncrosslinked, middle of chain) | periplasm | 3.4.16.4 | k79_34_1 or k79_99_47 | -
MPTG: Murein polymerizing transglycosylase | 2 Undecaprenyl-diphospho-N-acetylmuramoyl-(N-acetylglucosamine)-L-ala-D-glu-meso-2,6-diaminopimeloyl-D-ala-D-ala [cytosol] → 2 H+ [cytosol] + Two linked disacharide pentapeptide murein units (uncrosslinked, middle of chain) [periplasm] + 2 Undecaprenyl diphosphate [cytosol] | several | - | k79_128_10 or k79_128_6 or k79_39_30 or k79_83_85 or (k79_128_6 and k79_39_30) or (k79_128_6 and k79_83_85) | -
MCTP1App: Murein crosslinking transpeptidase 1A:(A2pm->D-ala) (periplasm) | Two linked disacharide pentapeptide murein units (uncrosslinked, middle of chain) → D-Alanine + Two disacharide linked murein units, pentapeptide crosslinked tetrapeptide (A2pm->D-ala) (middle of chain) | periplasm | - | k79_128_10 or k79_128_11 or k79_39_30 or k79_45_13 or k79_83_85 | -
MDDCP1pp: Murein D,D-carboxypeptidase (murein5px4p) (periplasm) | H2O + Two disacharide linked murein units, pentapeptide crosslinked tetrapeptide (A2pm->D-ala) (middle of chain) → D-Alanine + Two disacharide linked murein units, tetrapeptide corsslinked tetrapeptide (A2pm->D-ala) (middle of chain) | periplasm | 3.4.16.4 | k79_34_1 or k79_99_47 | -
MCTP1Bpp: Murein crosslinking transpeptidase 1B:(A2pm->A2pm) (periplasm) | Two linked disacharide pentapeptide murein units (uncrosslinked, middle of chain) → D-Alanyl-D-alanine + Two disacharide linked murein units, pentapeptide corsslinked tripeptide (A2pm->A2pm) (middle of chain) | periplasm | - | k79_128_10 or k79_39_30 or k79_45_13 or k79_83_85 | -
MDDCP3pp: Murein D,D-carboxypeptidase (murein5p5p) (periplasm) | H2O + Two linked disacharide pentapeptide murein units (uncrosslinked, middle of chain) → D-Alanine + Two linked disacharide pentapeptide and tetrapeptide murein units (uncrosslinked, middle of chain) | periplasm | 3.4.16.4 | k79_34_1 or k79_99_47 | -
MDDCP4pp: Murein D,D-carboxypeptidase (murein5p4p) (periplasm) | H2O + Two linked disacharide pentapeptide and tetrapeptide murein units (uncrosslinked, middle of chain) → D-Alanine + Two linked disacharide tetrapeptide murein units (uncrosslinked, middle of chain) | periplasm | 3.4.16.4 | k79_34_1 or k79_99_47 | -
MPTG2: Murein polymerizing transglycosylase 2 (three linked units) | Two linked disacharide pentapeptide murein units (uncrosslinked, middle of chain) [periplasm] + Undecaprenyl-diphospho-N-acetylmuramoyl-(N-acetylglucosamine)-L-ala-D-glu-meso-2,6-diaminopimeloyl-D-ala-D-ala [cytosol] → H+ [cytosol] + Three linked disacharide pentapeptide murein units (uncrosslinked, middle of chain) [periplasm] + Undecaprenyl diphosphate [cytosol] | several | - | k79_128_6 or k79_39_30 or k79_83_85 or (k79_128_6 and k79_39_30) or (k79_128_6 and k79_83_85) | -
MCTP2App: Murein crosslinking transpeptidase 1A:(A2pm->D-ala) (periplasm) | Three linked disacharide pentapeptide murein units (uncrosslinked, middle of chain) → 2 D-Alanine + Three disacharide linked murein units (pentapeptide crosslinked tetrapeptide (A2pm->D-ala) tetrapeptide corsslinked tetrapeptide (A2pm->D-ala)) (middle of chain) | periplasm | - | k79_128_10 or k79_128_11 or k79_39_30 or k79_45_13 or k79_83_85 | -
MDDCP2pp: Murein D,D-carboxypeptidase (murein5px4px4p) (periplasm) | H2O + Three disacharide linked murein units (pentapeptide crosslinked tetrapeptide (A2pm->D-ala) tetrapeptide corsslinked tetrapeptide (A2pm->D-ala)) (middle of chain) → D-Alanine + Three disacharide linked murein units (tetrapeptide crosslinked tetrapeptide (A2pm->D-ala) & tetrapeptide corsslinked tetrapeptide (A2pm->D-ala)) (middle of chain) | periplasm | 3.4.16.4 | k79_34_1 or k79_99_47 | -

Genes: k79_128_10, k79_128_11, k79_39_30, k79_45_13, k79_83_85, k79_34_1, k79_99_47, k79_128_6